A KEGG organism pathway
Organism: Haemophilus ducreyi (Prokaryotes > Bacteria > other Gammaproteobacteria > Haemophilus)
The steps and any description are KEGG's general ones. This genome's genes are matched to them by orthology.

Reaction sequence 1:
1) beta-D-Glucose 6-phosphate => D-Glucono-1,5-lactone 6-phosphate. beta-D-Glucose 6-phosphate + NADP+ <=> D-Glucono-1,5-lactone 6-phosphate + NADPH + H+ (R02736, EC 1.1.1.363, 1.1.1.49). Catalysed by glucose-6-phosphate 1-dehydrogenase: zwf (HD_0838). Alternatively: beta-D-Glucose 6-phosphate + NAD+ <=> D-Glucono-1,5-lactone 6-phosphate + NADH + H+ (R10907, EC 1.1.1.363). Catalysed by glucose-6-phosphate 1-dehydrogenase: zwf.
2) D-Glucono-1,5-lactone 6-phosphate => 6-Phospho-D-gluconate. D-Glucono-1,5-lactone 6-phosphate + H2O <=> 6-Phospho-D-gluconate (R02035, EC 3.1.1.31). Catalysed by 6-phosphogluconolactonase: pgl (HD_0836).
3) 6-Phospho-D-gluconate => D-Ribulose 5-phosphate. 6-Phospho-D-gluconate + NADP+ <=> D-Ribulose 5-phosphate + CO2 + NADPH + H+ (R01528, EC 1.1.1.44). Catalysed by 6-phosphogluconate dehydrogenase: gnd (HD_0833). Alternatively: 6-Phospho-D-gluconate + NAD+ <=> D-Ribulose 5-phosphate + CO2 + NADH + H+ (R10221, EC 1.1.1.343). Catalysed by 6-phosphogluconate dehydrogenase: gnd.
4) D-Ribulose 5-phosphate <=> D-Xylulose 5-phosphate (R01529, EC 5.1.3.1). Catalysed by ribulose-phosphate 3-epimerase: rpe (HD_1929).
5) From the product of step 3: D-Ribulose 5-phosphate <=> D-Ribose 5-phosphate. D-Ribose 5-phosphate <=> D-Ribulose 5-phosphate (R01056, EC 5.3.1.6). Catalysed by ribose 5-phosphate isomerase A: rpiA (HD_0199).
6) D-Ribose 5-phosphate + D-Xylulose 5-phosphate <=> Sedoheptulose 7-phosphate + D-Glyceraldehyde 3-phosphate. Sedoheptulose 7-phosphate + D-Glyceraldehyde 3-phosphate <=> D-Ribose 5-phosphate + D-Xylulose 5-phosphate (R01641, EC 2.2.1.1). Catalysed by transketolase: tktA (HD_1723).
7) Sedoheptulose 7-phosphate + D-Glyceraldehyde 3-phosphate <=> D-Erythrose 4-phosphate + D-Fructose 6-phosphate (R08575, EC 2.2.1.2). Catalysed by transaldolase: tal (HD_0310).
8) D-Erythrose 4-phosphate + D-Xylulose 5-phosphate <=> D-Fructose 6-phosphate + D-Glyceraldehyde 3-phosphate. D-Fructose 6-phosphate + D-Glyceraldehyde 3-phosphate <=> D-Erythrose 4-phosphate + D-Xylulose 5-phosphate (R01067, EC 2.2.1.1). Catalysed by transketolase: tktA.
9) D-Fructose 6-phosphate <=> alpha-D-Glucose 6-phosphate. alpha-D-Glucose 6-phosphate <=> D-Fructose 6-phosphate (R13199, EC 5.3.1.9). Catalysed by glucose-6-phosphate isomerase: pgi (HD_0418).
10) alpha-D-Glucose 6-phosphate <=> beta-D-Glucose 6-phosphate (R02739, EC 5.3.1.9). Catalysed by glucose-6-phosphate isomerase: pgi.

Reaction sequence 2:
1) Glycerone phosphate <=> D-Glyceraldehyde 3-phosphate. D-Glyceraldehyde 3-phosphate <=> Glycerone phosphate (R01015, EC 5.3.1.1). Catalysed by triosephosphate isomerase (TIM): tpiA (HD_0762).
2) D-Glyceraldehyde 3-phosphate <=> 3-Phospho-D-glyceroyl phosphate. D-Glyceraldehyde 3-phosphate + Orthophosphate + NAD+ <=> 3-Phospho-D-glyceroyl phosphate + NADH + H+ (R01061, EC 1.2.1.12). Catalysed by glyceraldehyde 3-phosphate dehydrogenase (phosphorylating): gapA (HD_1291).
3) 3-Phospho-D-glyceroyl phosphate <=> 3-Phospho-D-glycerate. ATP + 3-Phospho-D-glycerate <=> ADP + 3-Phospho-D-glyceroyl phosphate (R01512, EC 2.7.2.3). Catalysed by phosphoglycerate kinase: pgk (HD_0865).
4) 3-Phospho-D-glycerate <=> 2-Phospho-D-glycerate. 2-Phospho-D-glycerate <=> 3-Phospho-D-glycerate (R01518, EC 5.4.2.11). Catalysed by 2,3-bisphosphoglycerate-dependent phosphoglycerate mutase: gpmA (HD_1659).
5) 2-Phospho-D-glycerate <=> Phosphoenolpyruvate. 2-Phospho-D-glycerate <=> Phosphoenolpyruvate + H2O (R00658, EC 4.2.1.11). Catalysed by enolase 1/2/3: eno (HD_0477).
6) Phosphoenolpyruvate => Pyruvate. ATP + Pyruvate <=> ADP + Phosphoenolpyruvate (R00200, EC 2.7.1.40). Catalysed by pyruvate kinase: pykA (HD_0446).

Reaction sequence 3:
1) L-Serine => O-Acetyl-L-serine. L-Serine + Acetyl-CoA <=> O-Acetyl-L-serine + CoA (R00586, EC 2.3.1.30). Catalysed by serine O-acetyltransferase: cysE (HD_0659).
2) O-Acetyl-L-serine + Hydrogen sulfide => L-Cysteine. O-Acetyl-L-serine + Hydrogen sulfide <=> L-Cysteine + Acetate (R00897, EC 2.5.1.47). Catalysed by cysteine synthase: cysK (HD_0896).

Reaction sequence 4:
1) Acetyl-CoA <=> Acetyl phosphate. Acetyl-CoA + Orthophosphate <=> CoA + Acetyl phosphate (R00230, EC 2.3.1.8). Catalysed by phosphate acetyltransferase: pta (HD_1457).
2) Acetyl phosphate <=> Acetate. ATP + Acetate <=> ADP + Acetyl phosphate (R00315, EC 2.7.2.1). Catalysed by acetate kinase: ackA (HD_1456).

Reaction sequence 5 (genes listed for only part of it):
1) CO2 + D-Ribulose 1,5-bisphosphate => 3-Phospho-D-glycerate. Reaction R00024. No gene is listed for this step.
2) 3-Phospho-D-glycerate <=> 3-Phospho-D-glyceroyl phosphate. Reaction R01512 (pgk), as in step 3 of reaction sequence 2.
3) 3-Phospho-D-glyceroyl phosphate <=> D-Glyceraldehyde 3-phosphate. Reaction R01061 (gapA), as in step 2 of reaction sequence 2.
4) D-Glyceraldehyde 3-phosphate <=> Glycerone phosphate. Reaction R01015 (tpiA), as in step 1 of reaction sequence 2.
5) D-Glyceraldehyde 3-phosphate + Glycerone phosphate <=> D-Fructose 1,6-bisphosphate. D-Fructose 1,6-bisphosphate <=> Glycerone phosphate + D-Glyceraldehyde 3-phosphate (R01068, EC 4.1.2.13). Catalysed by fructose-bisphosphate aldolase, class II: fbaA (HD_0864).
6) D-Fructose 1,6-bisphosphate => D-Fructose 6-phosphate. D-Fructose 1,6-bisphosphate + H2O <=> D-Fructose 6-phosphate + Orthophosphate (R00762, EC 3.1.3.11). Catalysed by fructose-1,6-bisphosphatase I: fbp (HD_0702).
7) D-Fructose 6-phosphate + D-Glyceraldehyde 3-phosphate <=> D-Erythrose 4-phosphate + D-Xylulose 5-phosphate. Reaction R01067 (tktA), as in step 8 of reaction sequence 1.
8) D-Erythrose 4-phosphate + Glycerone phosphate => Sedoheptulose 1,7-bisphosphate. Sedoheptulose 1,7-bisphosphate <=> Glycerone phosphate + D-Erythrose 4-phosphate (R01829, EC 4.1.2.13). Catalysed by fructose-bisphosphate aldolase, class II: fbaA.
9) From the product of step 7: D-Erythrose 4-phosphate + D-Fructose 6-phosphate <=> Sedoheptulose 7-phosphate + D-Glyceraldehyde 3-phosphate. Reaction R08575 (tal), as in step 7 of reaction sequence 1.
10) From the product of step 8: Sedoheptulose 1,7-bisphosphate => Sedoheptulose 7-phosphate. Reaction R01845. No gene is listed for this step.
11) Sedoheptulose 7-phosphate + D-Glyceraldehyde 3-phosphate <=> D-Ribose 5-phosphate + D-Xylulose 5-phosphate. Reaction R01641 (tktA), as in step 6 of reaction sequence 1.
12) D-Ribose 5-phosphate <=> D-Ribulose 5-phosphate. Reaction R01056 (rpiA), as in step 5 of reaction sequence 1.
13) From the product of step 11: D-Xylulose 5-phosphate <=> D-Ribulose 5-phosphate. Reaction R01529 (rpe), as in step 4 of reaction sequence 1.
14) D-Ribulose 5-phosphate => D-Ribulose 1,5-bisphosphate. Reaction R01523. No gene is listed for this step.

Reaction sequence 6 (genes listed for only part of it):
1) 2-Oxoglutarate + Enzyme N6-(lipoyl)lysine => [Dihydrolipoyllysine-residue succinyltransferase] S-succinyldihydrolipoyllysine. 2-Oxoglutarate + Thiamin diphosphate <=> 3-Carboxy-1-hydroxypropyl-ThPP + CO2 (R00621, EC 1.2.4.2). Catalysed by 2-oxoglutarate dehydrogenase E1 component: sucA (HD_1336). Then: 3-Carboxy-1-hydroxypropyl-ThPP + Enzyme N6-(lipoyl)lysine <=> [Dihydrolipoyllysine-residue succinyltransferase] S-succinyldihydrolipoyllysine + Thiamin diphosphate (R03316, EC 1.2.4.2). Catalysed by 2-oxoglutarate dehydrogenase E1 component: sucA. Alternatively: 2-Oxoglutarate + Enzyme N6-(lipoyl)lysine <=> [Dihydrolipoyllysine-residue succinyltransferase] S-succinyldihydrolipoyllysine + CO2 (R01700, EC 1.2.4.2). Catalysed by 2-oxoglutarate dehydrogenase E1 component: sucA.
2) [Dihydrolipoyllysine-residue succinyltransferase] S-succinyldihydrolipoyllysine => Succinyl-CoA + Enzyme N6-(dihydrolipoyl)lysine. Succinyl-CoA + Enzyme N6-(dihydrolipoyl)lysine <=> CoA + [Dihydrolipoyllysine-residue succinyltransferase] S-succinyldihydrolipoyllysine (R02570, EC 2.3.1.61). Catalysed by 2-oxoglutarate dehydrogenase E2 component (dihydrolipoamide succinyltransferase): sucB (HD_1334).
3) Enzyme N6-(dihydrolipoyl)lysine => Enzyme N6-(lipoyl)lysine. Enzyme N6-(dihydrolipoyl)lysine + NAD+ <=> Enzyme N6-(lipoyl)lysine + NADH + H+ (R07618, EC 1.8.1.4). Catalysed by dihydrolipoyl dehydrogenase: lpdA (HD_1623).
4) Succinyl-CoA <=> Succinate. Reaction R00405 or R00432 or R00727 or R10343. No gene is listed for this step.
5) Succinate <=> Fumarate. Quinone + Succinate <=> Hydroquinone + Fumarate (R02164, EC 1.3.5.1). Catalysed by succinate dehydrogenase flavoprotein subunit: frdA (HD_0030); succinate dehydrogenase iron-sulfur subunit: frdB (HD_0032); succinate dehydrogenase subunit C: frdC (HD_0033); succinate dehydrogenase subunit D: frdD (HD_0034).
6) Fumarate <=> (S)-Malate. (S)-Malate <=> Fumarate + H2O (R01082, EC 4.2.1.2). Catalysed by fumarate hydratase, class II: fumC (HD_1986).
7) (S)-Malate => Oxaloacetate. (S)-Malate + NAD+ <=> Oxaloacetate + NADH + H+ (R00342, EC 1.1.1.37). Catalysed by malate dehydrogenase: mdh (HD_0264). Alternatively: (S)-Malate + Quinone <=> Oxaloacetate + Hydroquinone (R00361, EC 1.1.5.4). Catalysed by malate dehydrogenase (quinone): mqo (HD_0165).

Further reactions:
Acetyl-CoA => Malonyl-CoA. ATP + Acetyl-CoA + HCO3- <=> ADP + Orthophosphate + Malonyl-CoA (R00742, EC 6.4.1.2). Catalysed by acetyl-CoA carboxylase, biotin carboxylase subunit: accC (HD_0635); acetyl-CoA carboxylase carboxyl transferase subunit alpha: accA (HD_0051); acetyl-CoA carboxylase carboxyl transferase subunit beta: accD (HD_1466); acetyl-CoA carboxylase biotin carboxyl carrier protein: accB (HD_0634).
D-Fructose 6-phosphate => D-Fructose 1,6-bisphosphate. ATP + D-Fructose 6-phosphate <=> ADP + D-Fructose 1,6-bisphosphate (R00756, EC 2.7.1.11). Catalysed by 6-phosphofructokinase 1: pfkA (HD_0465).
Glycine => Ammonia. Glycine + Tetrahydrofolate + NAD+ <=> 5,10-Methylenetetrahydrofolate + Ammonia + CO2 + NADH + H+ (R01221, EC 1.4.1.27). Catalysed by dihydrolipoyl dehydrogenase: lpdA.
Formate + Tetrahydrofolate => 10-Formyltetrahydrofolate. Tetrahydrofolate + Formate + ATP <=> ADP + Orthophosphate + 10-Formyltetrahydrofolate (R00943, EC 6.3.4.3). Catalysed by formate--tetrahydrofolate ligase: fhs (HD_1282).
10-Formyltetrahydrofolate => 5,10-Methenyltetrahydrofolate. 5,10-Methenyltetrahydrofolate + H2O <=> 10-Formyltetrahydrofolate + H+ (R01655, EC 3.5.4.9). Catalysed by methylenetetrahydrofolate dehydrogenase (NADP+) / methenyltetrahydrofolate cyclohydrolase: folD (HD_1108).
5,10-Methenyltetrahydrofolate => 5,10-Methylenetetrahydrofolate. 5,10-Methylenetetrahydrofolate + NADP+ <=> 5,10-Methenyltetrahydrofolate + NADPH (R01220, EC 1.5.1.5). Catalysed by methylenetetrahydrofolate dehydrogenase (NADP+) / methenyltetrahydrofolate cyclohydrolase: folD.
Oxaloacetate => Phosphoenolpyruvate. ATP + Oxaloacetate <=> ADP + Phosphoenolpyruvate + CO2 (R00341, EC 4.1.1.49). Catalysed by phosphoenolpyruvate carboxykinase (ATP): pckA (HD_1331).
(S)-Malate <=> Pyruvate + CO2. (S)-Malate + NADP+ <=> Pyruvate + CO2 + NADPH + H+ (R00216, EC 1.1.1.40). Catalysed by malate dehydrogenase (oxaloacetate-decarboxylating)(NADP+): maeA (HD_1247).
Dihydrolipoylprotein => Lipoylprotein. Dihydrolipoylprotein + NAD+ <=> Lipoylprotein + NADH + H+ (R03815, EC 1.8.1.4). Catalysed by dihydrolipoyl dehydrogenase: lpdA.
3-Phosphonooxypyruvate => O-Phospho-L-serine. O-Phospho-L-serine + 2-Oxoglutarate <=> 3-Phosphonooxypyruvate + L-Glutamate (R04173, EC 2.6.1.52). Catalysed by phosphoserine aminotransferase: serC (HD_1382).
D-Ribose 5-phosphate <=> 5-Phospho-alpha-D-ribose 1-diphosphate. ATP + D-Ribose 5-phosphate <=> AMP + 5-Phospho-alpha-D-ribose 1-diphosphate (R01049, EC 2.7.6.1). Catalysed by ribose-phosphate pyrophosphokinase: prsA (HD_1627).
Pyruvate => Acetyl-CoA. Pyruvate + CoA + NAD+ <=> Acetyl-CoA + CO2 + NADH + H+ (R00209, EC 1.2.1.104). Catalysed by pyruvate dehydrogenase E1 component: aceE (HD_1625); dihydrolipoyl dehydrogenase: lpdA; pyruvate dehydrogenase E2 component (dihydrolipoyllysine-residue acetyltransferase): aceF (HD_1624).
2-Oxoglutarate => Succinyl-CoA. 2-Oxoglutarate + CoA + NAD+ <=> Succinyl-CoA + CO2 + NADH + H+ (R08549, EC 1.2.1.105). Catalysed by 2-oxoglutarate dehydrogenase E1 component: sucA; dihydrolipoyl dehydrogenase: lpdA; 2-oxoglutarate dehydrogenase E2 component (dihydrolipoamide succinyltransferase): sucB.
alpha-D-Glucose 6-phosphate <=> beta-D-Fructose 6-phosphate (R02740, EC 5.3.1.9). Catalysed by glucose-6-phosphate isomerase: pgi.
L-Serine => Ammonia + Pyruvate. L-Serine <=> Pyruvate + Ammonia (R00220, EC 4.3.1.17). Catalysed by L-serine dehydratase: sdaA (HD_1142).
Formate => CO2. Formate + NAD+ <=> H+ + CO2 + NADH (R00519, EC 1.17.1.9). Catalysed by formate dehydrogenase subunit gamma: fdnI (HD_1111).

This pathway is Carbon metabolism - Haemophilus ducreyi.
KEGG pathway hdu01200
Class: Pathway map

Modules complete in this genome:
Cysteine biosynthesis, serine => cysteine (M00021)
Glycolysis, core module involving three-carbon compounds (M00002)
Pentose phosphate pathway (Pentose phosphate cycle) (M00004)
PRPP biosynthesis, ribose-5P => PRPP (M00005)
Pentose phosphate pathway, oxidative phase, glucose-6P => ribulose-5P (M00006)
Pentose phosphate pathway, non-oxidative phase, fructose-6P => ribose-5P (M00007)
Phosphate acetyltransferase-acetate kinase pathway, acetyl-CoA => acetate (M00579)
Pyruvate oxidation, pyruvate => acetyl-CoA (M00307)
